Histidine metabolism in Eshraghiella crossota CAG:259
Subsystem of 1263062.0 (lanl/friendlyNets), a genome-scale metabolic model of Eshraghiella crossota CAG:259. It holds 9 reactions and 10 genes.
The model file names no subsystems; reactions are grouped by the subsystem or pathway that their identifiers have in BiGG, VMH, KEGG or MetaCyc, so a group may be only a fragment of its pathway.

1. 5-Amino-2-oxopentanoate:2-oxoglutarate aminotransferase, EC 2.6.1.9
   L-histidinol-phosphate + 2-Oxoglutarate <-> imidazole acetol-phosphate + L-Glutamate  (cytosol)
   Genes: CCY76630.1

2. 1-(5-phospho-D-ribosyl)-ATP:diphosphate phospho-alpha-D-ribosyl-transferase, EC 2.4.2.17
   ATP + PRPP -> Phosphoribosyl-ATP + PPi + H+  (cytosol)
   Genes: CCY78393.1 or CCY78394.1

3. L-Histidinol-phosphate phosphohydrolase, EC 3.1.3.15
   H2O + L-histidinol-phosphate -> L-Histidinol + Phosphate  (cytosol)
   Genes: CCY76695.1 or CCY78098.1

4. L-Histidinol:NAD+ oxidoreductase, EC 1.1.1.23
   NAD + L-Histidinol <-> L-Histidinal + NADH + H+  (cytosol)
   Genes: CCY78395.1

5. L-Histidinal:NAD+ oxidoreductase, EC 1.1.1.23
   H2O + NAD + L-Histidinal -> L-Histidine + NADH + 2 H+  (cytosol)
   Genes: CCY78395.1

6. 1-(5-phospho-D-ribosyl)-AMP 1,6-hydrolase, EC 3.5.4.19
   Phosphoribosyl-AMP + H2O <-> phosphoribosylformiminoaicar-phosphate  (cytosol)
   Genes: CCY78398.1

7. N-(5'-Phospho-D-ribosylformimino)-5-amino-1- (5''-phospho-D-ribosyl)-4-imidazolecarboxamide ketol-isomerase, EC 5.3.1.16
   H+ + phosphoribosylformiminoaicar-phosphate <-> phosphoribulosylformimino-AICAR-phosphate  (cytosol)
   Genes: CCY78398.1

8. Imidazole-glycerol-3-phosphate synthase, EC 2.4.2.-, 4.1.3.-, 4.3.2.10
   L-Glutamine + phosphoribulosylformimino-AICAR-phosphate -> D-erythro-imidazol-glycerol-phosphate + L-Glutamate + 2 H+ + AICAR  (cytosol)
   Genes: CCY77900.1 or CCY77901.1

9. D-erythro-1-(Imidazol-4-yl)glycerol 3-phosphate hydro-lyase, EC 4.2.1.19
   D-erythro-imidazol-glycerol-phosphate -> H2O + imidazole acetol-phosphate  (cytosol)
   Genes: CCY78397.1